Inositol phosphate metabolism - Acinetobacter sp. A1-4-2
KEGG pathway acaz00562
Organism: Acinetobacter sp. A1-4-2 (Prokaryotes > Bacteria > other Gammaproteobacteria > Acinetobacter)
Derived from the reference map by orthology, which does not show that the pathway is active here.
Only part of this genome's gene assignments is listed here.
Class: Metabolism > Carbohydrate metabolism

## Reactions
* 3-Oxopropanoate => Acetyl-CoA. 3-Oxopropanoate + CoA + NAD+ <=> Acetyl-CoA + CO2 + NADH + H+ (R00705, EC 1.2.1.18, 1.2.1.27). Catalysed by malonate-semialdehyde dehydrogenase (acetylating) / methylmalonate-semialdehyde dehydrogenase: ABJ384_15550.
* 3-Oxopropanoate => Acetyl-CoA. 3-Oxopropanoate + CoA + NADP+ <=> Acetyl-CoA + CO2 + NADPH + H+ (R00706, EC 1.2.1.18). Catalysed by malonate-semialdehyde dehydrogenase (acetylating) / methylmalonate-semialdehyde dehydrogenase: ABJ384_15550.
* Glycerone phosphate => D-Glyceraldehyde 3-phosphate. D-Glyceraldehyde 3-phosphate <=> Glycerone phosphate (R01015, EC 5.3.1.1). Catalysed by triosephosphate isomerase (TIM): tpiA (ABJ384_13365).
